Purine metabolism in Firmicutes bacterium CAG:102 (metagenomic species pangenome msp_0258)
Subsystem of Gut microbiome atlas model msp_0258, a genome-scale metabolic model of Firmicutes bacterium CAG:102 (metagenomic species pangenome msp_0258). It holds 64 reactions.
The model file names no subsystems; reactions are grouped by the subsystem or pathway that their identifiers have in BiGG, VMH, KEGG or MetaCyc, so a group may be only a fragment of its pathway.

reaction | equation | compartment | EC | gene rule | PMID
rxn00062: ATP phosphohydrolase (protein-secreting) | H2O + ATP -> ADP + Phosphate + H+ | cytosol | 3.6.1.3, 3.6.1.5, 3.6.1.8, 3.6.1.15, 3.6.3.1, 3.6.3.2, 3.6.3.3, 3.6.3.4, 3.6.3.5, 3.6.3.6, 3.6.3.7, 3.6.3.8, 3.6.3.9, 3.6.3.10, 3.6.3.11, 3.6.3.12, 3.6.3.14, 3.6.3.15, 3.6.3.16, 3.6.3.17, 3.6.3.18, 3.6.3.19, 3.6.3.20, 3.6.3.21, 3.6.3.22, 3.6.3.23, 3.6.3.24, 3.6.3.25, 3.6.3.26, 3.6.3.27, 3.6.3.28, 3.6.3.29, 3.6.3.30, 3.6.3.31, 3.6.3.32, 3.6.3.33, 3.6.3.34, 3.6.3.35, 3.6.3.36, 3.6.3.37, 3.6.3.38, 3.6.3.39, 3.6.3.40, 3.6.3.41, 3.6.3.42, 3.6.3.43, 3.6.3.44, 3.6.3.46, 3.6.3.47, 3.6.3.48, 3.6.3.49, 3.6.3.50, 3.6.3.51, 3.6.3.52, 3.6.3.53, 3.6.4.1, 3.6.4.2, 3.6.4.3, 3.6.4.4, 3.6.4.5, 3.6.4.6, 3.6.4.7, 3.6.4.8, 3.6.4.9, 3.6.4.10, 3.6.4.11, 3.6.1.- | - | -
rxn00065: ATP pyrophosphate-lyase (cyclizing) | ATP -> PPi + cAMP | cytosol | 4.6.1.1 | - | -
rxn00095: P1,P4-Bis(5'-nucleosyl)-tetraphosphate nucleotidebisphosphohydrolase | H2O + AppppA -> 2 ADP | cytosol | 3.6.1.41 | - | -
rxn00097: ATP:AMP phosphotransferase | ATP + AMP <-> 2 ADP | cytosol | 2.7.4.3 | - | -
rxn00131: AMP phosphoribohydrolase | H2O + AMP <-> ribose-5-phosphate + Adenine | cytosol | 3.2.2.4 | - | -
rxn00139: AMP:pyrophosphate phosphoribosyltransferase | PRPP + Adenine -> PPi + AMP | cytosol | 2.4.2.7, 2.4.2.8 | - | -
rxn00926: Adenine aminohydrolase | H2O + H+ + Adenine -> NH3 + HYXN | cytosol | 3.5.4.2 | - | -
rxn00836: IMP:pyrophosphate phosphoribosyltransferase | PRPP + HYXN -> PPi + IMP | cytosol | 2.4.2.8 | - | -
rxn00831: Inosine 5'-monophosphate phosphohydrolase | H2O + IMP -> Phosphate + H+ + Inosine | cytosol | 3.1.3.5, 3.1.3.5 | - | -
rxn01299: Inosine ribohydrolase | H2O + Inosine <-> D-Ribose + HYXN | cytosol | 3.2.2.1, 3.2.2.2, 3.2.2.8 | - | -
rxn00927: Adenosine ribohydrolase | H2O + Adenosine <-> D-Ribose + Adenine | cytosol | 3.2.2.1, 3.2.2.7, 3.2.2.8 | - | -
rxn01226: Guanosine ribohydrolase | H2O + Guanosine <-> D-Ribose + Guanine | cytosol | 3.2.2.1, 3.2.2.8 | - | -
rxn01545: Xanthosine ribohydrolase | H2O + Xanthosine <-> D-Ribose + XAN | cytosol | 3.2.2.1, 3.2.2.8 | - | -
rxn01544: XMP:pyrophosphate phosphoribosyltransferase | PRPP + XAN -> PPi + XMP | cytosol | 2.4.2.22, 2.4.2.8 | - | -
rxn00834: IMP:NAD+ oxidoreductase | H2O + NAD + IMP <-> NADH + H+ + XMP | cytosol | 1.1.1.205 | - | -
rxn00916: Xanthosine-5'-phosphate:ammonia ligase (AMP-forming) | ATP + NH3 + XMP <-> PPi + AMP + H+ + GMP | cytosol | 6.3.4.1, 6.3.5.2 | - | -
rxn00239: ATP:(d)GMP phosphotransferase | ATP + GMP <-> ADP + GDP | cytosol | 2.7.4.8 | - | -
rxn00913: Guanosine 5'-monophosphate phosphohydrolase | H2O + GMP -> Phosphate + H+ + Guanosine | cytosol | 3.1.3.5, 3.1.3.5 | - | -
rxn01548: guanosine:orthophosphate ribosyltransferase | Phosphate + H+ + Guanosine <-> Guanine + Ribose 1-phosphate | cytosol | 2.4.2.1, 2.4.2.15 | - | -
rxn00915: GMP:pyrophosphate phosphoribosyltransferase | PRPP + Guanine -> PPi + GMP | cytosol | 2.4.2.7, 2.4.2.8, 2.4.2.22 | - | -
rxn01446: Deoxyguanosine:orthophosphate ribosyltransferase | Phosphate + H+ + Deoxyguanosine <-> Guanine + deoxyribose-1-phosphate | cytosol | 2.4.2.1, 2.4.2.4 | - | -
rxn01859: Deoxyadenosine:orthophosphate ribosyltransferase | Phosphate + H+ + Deoxyadenosine <-> Adenine + deoxyribose-1-phosphate | cytosol | 2.4.2.1, 2.4.2.4 | - | -
rxn01138: Adenosine:orthophosphate ribosyltransferase | Phosphate + H+ + Adenosine <-> Adenine + Ribose 1-phosphate | cytosol | 2.4.2.1 | - | -
rxn01358: inosine:orthophosphate ribosyltransferase | Phosphate + H+ + Inosine <-> HYXN + Ribose 1-phosphate | cytosol | 2.4.2.1, 2.4.2.15 | - | -
rxn01985: Deoxyinosine:orthophosphate ribosyltransferase | Phosphate + H+ + Deoxyinosine <-> HYXN + deoxyribose-1-phosphate | cytosol | 2.4.2.1, 2.4.2.4 | - | -
rxn01649: Xanthosine:orthophosphate ribosyltransferase | Phosphate + H+ + Xanthosine <-> XAN + Ribose 1-phosphate | cytosol | 2.4.2.1 | - | -
rxn00917: Xanthosine-5'-phosphate:L-glutamine amido-ligase (AMP-forming) | H2O + ATP + L-Glutamine + XMP -> PPi + AMP + L-Glutamate + H+ + GMP | cytosol | 6.3.5.2 | - | -
rxn01961: Xanthosine 5'-phosphate phosphohydrolase | H2O + XMP -> Phosphate + H+ + Xanthosine | cytosol | 3.1.3.5, 3.1.3.5 | - | -
rxn00832: IMP 1,2-hydrolase (decyclizing) | H2O + IMP <-> FAICAR | cytosol | 3.5.4.10 | - | -
rxn00132: Adenosine 5'-monophosphate phosphohydrolase | H2O + AMP -> Phosphate + H+ + Adenosine | cytosol | 3.1.3.5, 3.1.3.5 | - | -
rxn00133: P1,P4-Bis(5'-adenosyl) tetraphosphate nucleotidohydrolase | H2O + AppppA -> ATP + AMP | cytosol | 3.6.1.17 | - | -
rxn00301: Guanosine 5'-triphosphate pyrophosphohydrolase | H2O + GTP -> PPi + GMP | cytosol | 3.6.1.8, 3.6.1.19 | - | -
rxn00303: ATP:GTP 3'-pyrophosphotransferase | ATP + GTP -> AMP + Guanosine 5'-triphosphate,3'-diphosphate | cytosol | 2.7.6.5 | - | -
rxn02449: Guanosine 3'-diphosphate 5'-triphosphate 5'-phosphohydrolase | H2O + Guanosine 5'-triphosphate,3'-diphosphate -> Phosphate + H+ + Guanosine 3',5'-bis(diphosphate) | cytosol | 3.6.1.11, 3.6.1.40 | - | -
rxn00242: Guanosine-3',5'-bis(diphosphate) 3'-pyrophosphohydrolase | H2O + Guanosine 3',5'-bis(diphosphate) -> PPi + GDP | cytosol | 3.1.7.2 | - | -
rxn00304: GTP:pyruvate O2-phosphotransferase | GDP + Phosphoenolpyruvate -> Pyruvate + GTP | cytosol | 2.7.1.40 | - | -
rxn00307: GTP pyrophosphate-lyase (cyclizing) | GTP -> PPi + cGMP | cytosol | 4.6.1.1, 4.6.1.2 | - | -
rxn00514: Inosine 5'-triphosphate pyrophosphohydrolase | H2O + ITP -> PPi + IMP | cytosol | 3.6.1.8, 3.6.1.19 | - | -
rxn00775: ADPribose ribophosphohydrolase | H2O + ADPribose -> AMP + ribose-5-phosphate | cytosol | 3.6.1.13 | - | -
rxn00790: 5-Phosphoribosylamine:pyrophosphate phosphoribosyltransferase | H2O + L-Glutamine + PRPP -> PPi + L-Glutamate + 5-Phosphoribosylamine | cytosol | 2.4.2.14 | - | -
rxn02895: 5-Phospho-D-ribosylamine:glycine ligase (ADP-forming) | ATP + Glycine + 5-Phosphoribosylamine -> ADP + Phosphate + H+ + GAR | cytosol | 6.3.4.13 | - | -
rxn03004: 10-Formyltetrahydrofolate:5'-phosphoribosylglycinamide | 10-Formyltetrahydrofolate + GAR -> H+ + Tetrahydrofolate + N-Formyl-GAR | cytosol | 2.1.2.2 | - | -
rxn03084: 5'-Phosphoribosylformylglycinamide:L-glutamine amido-ligase | H2O + ATP + L-Glutamine + N-Formyl-GAR -> ADP + Phosphate + L-Glutamate + H+ + 5'-Phosphoribosylformylglycinamidine | cytosol | 6.3.5.3 | - | -
rxn02937: 2-(Formamido)-N1-(5-phosphoribosyl)acetamidine cyclo-ligase | ATP + 5'-Phosphoribosylformylglycinamidine <-> ADP + Phosphate + H+ + AIR | cytosol | 6.3.3.1 | - | -
rxn00800: N6-(1,2-Dicarboxyethyl)AMP AMP-lyase | Adenylosuccinate <-> AMP + Fumarate | cytosol | 4.3.2.2 | - | -
rxn03136: 1-(5'-Phosphoribosyl)-5-amino-4-(N-succinocarboxamide)-imidazole | SAICAR <-> Fumarate + AICAR | cytosol | 4.3.2.2 | - | -
rxn03137: 10-Formyltetrahydrofolate:5'-phosphoribosyl-5-amino-4- | 10-Formyltetrahydrofolate + AICAR -> Tetrahydrofolate + FAICAR | cytosol | 2.1.2.3 | - | -
rxn00918: P1,P4-Bis(5'-nucleosyl)-tetraphosphate nucleotidohydrolase | H2O + GppppG -> GTP + GMP | cytosol | 3.6.1.17 | - | -
rxn02020: P1,P4-Bis(5'-nucleosyl)-tetraphosphate nucleotidohydrolase | H2O + XppppX -> XMP + XTP | cytosol | 3.6.1.17 | - | -
rxn01962: XTP pyrophosphohydrolase | H2O + XTP -> PPi + XMP | cytosol | 3.6.1.19 | - | -
rxn02518: 2'-Deoxyinosine-5'-triphosphate pyrophosphohydrolase | H2O + dITP -> PPi + dIMP | cytosol | 3.6.1.19 | - | -
rxn02521: 2',3'-Cyclic AMP 3'-nucleotidohydrolase | H2O + 2',3'-Cyclic AMP -> 3'-AMP | cytosol | 3.1.4.16 | - | -
rxn01139: 3'-Adenosine monophosphate phosphohydrolase | H2O + 3'-AMP -> Phosphate + H+ + Adenosine | cytosol | 3.1.3.6 | - | -
rxn03039: 1-(5'-Phosphoribosyl)-5-amino-4-imidazolecarboxamide:pyrophosphate | PRPP + 5-Amino-4-imidazolecarboxyamide -> PPi + AICAR | cytosol | 2.4.2.7 | - | -
rxn03147: 1-(5-Phosphoribosyl)-5-amino-4-carboxyimidazole:L-aspartate ligase | ATP + L-Aspartate + 5'-Phosphoribosyl-4-carboxy-5-aminoimidazole -> ADP + Phosphate + 2 H+ + SAICAR | cytosol | 6.3.2.6 | - | -
rxn03483: 2',3'-Cyclic GMP 3'-nucleotidohydrolase | H2O + 2',3'-Cyclic GMP -> Gp | cytosol | 3.1.4.16 | - | -
rxn01549: Guanosine 3'-phosphate phosphohydrolase | H2O + Gp -> Phosphate + H+ + Guanosine | cytosol | 3.1.3.6 | - | -
rxn05115: 5-carboxyamino-1-(5-phospho-D-ribosyl)imidazole carboxymutase | 5'-Phosphoribosyl-4-carboxy-5-aminoimidazole -> H+ + 5-phosphoribosyl-5-carboxyaminoimidazole | cytosol | 5.4.99.18 | - | -
rxn05234: Ribonucleotide reductase: GTP | GTP + trdrd -> H2O + dGTP + trdox | cytosol | 1.17.4.2 | - | -
rxn01351: 2'-Deoxyguanosine 5'-triphosphate pyrophosphohydrolase | H2O + dGTP -> PPi + dGMP | cytosol | 3.6.1.19 | - | -
rxn01445: 2'-Deoxyguanosine 5'-monophosphate phosphohydrolase | H2O + dGMP -> Phosphate + H+ + Deoxyguanosine | cytosol | 3.1.3.5, 3.1.3.5 | - | -
rxn01352: dGTP triphosphohydrolase | H+ + Deoxyguanosine + Triphosphate -> H2O + dGTP | cytosol | 3.1.5.1 | - | -
rxn01509: ATP:(d)GMP phosphotransferase | ATP + dGMP <-> ADP + dGDP | cytosol | 2.7.4.12, 2.7.4.8 | - | -
rxn01354: dATP:pyruvate O2-phosphotransferase | Phosphoenolpyruvate + dGDP -> Pyruvate + dGTP | cytosol | 2.7.1.40 | - | -